Propanoate metabolism in Gluconacetobacter diazotrophicus (strain ATCC 49037 / DSM 5601 / PAl5)
Subsystem of Path2Models BMID000000142599, a genome-scale metabolic model of Gluconacetobacter diazotrophicus (strain ATCC 49037 / DSM 5601 / PAl5). It holds 18 reactions and 29 genes.
The model assigns no subsystems; reactions are grouped by the KEGG pathway of their KEGG reaction, so a group may be only a fragment of its pathway. Arrows are two-way because the pipeline did not curate directions.

1. Acetyl-CoA:acetyl-CoA C-acetyltransferase (MNXR341_i), EC 2.3.1.16, 2.3.1.9
   CoA + acetoacetyl-CoA(4-) ⇌ 2 acetyl-CoA(4-)  (intracellular)
   Genes: bktB [Gdia_1951]

2. 3-Oxopropanoate:NAD+ oxidoreductase (decarboxylating, CoA-acetylating) (MNXR3607_i), EC 1.2.1.-, 1.2.1.18, 1.2.1.27
   CoA + 3-oxopropanoate + NAD(+) ⇌ NADH(2-) + CO(2) + acetyl-CoA(4-)  (intracellular)
   Genes: GDIA_RS12205 [Gdia_2416] or MetaCyc_GJPS_371_MONOMER

3. 3-Oxopropanoate:NADP+ oxidoreductase (decarboxylating, CoA-acetylating) (MNXR5704_i), EC 1.2.1.-, 1.2.1.18
   CO(2) + acetyl-CoA(4-) + NADPH ⇌ CoA + 3-oxopropanoate + NADP(+)  (intracellular)
   Genes: GDIA_RS12205 [Gdia_2416]

4. L-Alanine:3-oxopropanoate aminotransferase (MNXR738_i), EC 2.6.1.18
   3-oxopropanoate + L-alanine zwitterion ⇌ beta-alanine zwitterion + pyruvate  (intracellular)
   Genes: GDIA_RS01180 [Gdia_0229] or gabT [Gdia_2341] or MetaCyc_GJPS_2043_MONOMER

5. beta-alanine:2-oxoglutarate aminotransferase (MNXR32735_i), EC 2.6.1.19, 2.6.1.55
   3-oxopropanoate + L-glutamate ⇌ beta-alanine zwitterion + 2-oxoglutarate  (intracellular)
   Genes: gabT [Gdia_2341] or GDIA_RS01180 [Gdia_0229] or MetaCyc_GJPS_284_MONOMER

6. 3-oxopropanoate:NADP+ oxidoreductase (CoA-malonylating) (MNXR8994_i), EC 1.2.1.-, 1.2.1.18, 1.2.1.75
   H(+) + malonyl-CoA(5-) + NADPH ⇌ CoA + 3-oxopropanoate + NADP(+)  (intracellular)
   Genes: GDIA_RS12205 [Gdia_2416]

7. 3-hydroxypropanoate:NAD+ oxidoreductase (MNXR161_i), EC 1.1.1.59
   H(+) + NADH(2-) + 3-oxopropanoate ⇌ NAD(+) + 3-hydroxypropanoate  (intracellular)
   Genes: MetaCyc_GJPS_327_MONOMER

8. R03158 (MNXR160_i), EC 3.1.2.4
   H(+) + CoA + 3-hydroxypropanoate ⇌ 3-hydroxypropanoyl-CoA(4-) + H2O  (intracellular)

9. 3-Hydroxypropionyl-CoA hydro-lyase (MNXR4458_i), EC 4.2.1.116, 4.2.1.17
   H2O + acryloyl-CoA(4-) ⇌ 3-hydroxypropanoyl-CoA(4-)  (intracellular)
   Genes: MetaCyc_GJPS_326_MONOMER

10. (S)-Methylmalonate semialdehyde:NAD+ oxidoreductase (CoA-propanoylating) (MNXR3609_i), EC 1.2.1.27
   CoA + NAD(+) + (S)-methylmalonate semialdehyde ⇌ NADH(2-) + CO(2) + propionyl-CoA(4-)  (intracellular)
   Genes: GDIA_RS12205 [Gdia_2416]

11. 3-Oxopropanoate:NAD+ oxidoreductase (decarboxylating, CoA-acetylating) (MNXR15324_i), EC 1.2.1.18
   H(+) + NADH(2-) + (R)-methylmalonyl-CoA(5-) ⇌ CoA + NAD(+) + (S)-methylmalonate semialdehyde  (intracellular)
   Genes: GDIA_RS12205 [Gdia_2416]

12. Propane-1,3-diol:NAD+ 1-oxidoreductase (MNXR15038_i), EC 1.1.1.1, 1.1.1.202
   H(+) + NADH(2-) + propanal ⇌ propan-1-ol + NAD(+)  (intracellular)
   Genes: MetaCyc_GJPS_871_MONOMER or MetaCyc_GJPS_913_MONOMER or MetaCyc_GJPS_1554_MONOMER or MetaCyc_GJPS_1820_MONOMER or MetaCyc_GJPS_1886_MONOMER or MetaCyc_GJPS_2077_MONOMER or MetaCyc_GJPS_2078_MONOMER or MetaCyc_GJPS_2496_MONOMER or MetaCyc_GJPS_2514_MONOMER or MetaCyc_GJPS_3338_MONOMER

13. Propionyladenylate:CoA propionyltransferase (MNXR5630_i), EC 6.2.1.1, 6.2.1.17
   H(+) + AMP + propionyl-CoA(4-) ⇌ CoA + propanoyl-AMP(1-)  (intracellular)
   Genes: GDIA_RS13225 [Gdia_2626] or acs [Gdia_0695]

14. ATP:propanoate adenylyltransferase (MNXR5887_i), EC 2.8.3.1, 6.2.1.1, 6.2.1.17
   H(+) + ATP + propionate ⇌ diphosphate(3-) + propanoyl-AMP(1-)  (intracellular)
   Genes: GDIA_RS13225 [Gdia_2626] or acs [Gdia_0695]

15. Acetyl-CoA:carbon-dioxide ligase (ADP-forming) (MNXR358_i), EC 6.4.1.2
   H(+) + malonyl-CoA(5-) + ADP + phosphate ⇌ acetyl-CoA(4-) + ATP + bicarbonate  (intracellular)
   Genes: GDIA_RS02035 [Gdia_0400] or accD [Gdia_1964] or accC [Gdia_2052] or GDIA_RS10345 [Gdia_2053] or accC [Gdia_2270] or GDIA_RS11455 [Gdia_2271]

16. ATP:propanoate phosphotransferase (MNXR4375_i), EC 2.7.2.1, 2.7.2.15
   ATP + propionate ⇌ propanoyl phosphate + ADP  (intracellular)
   Genes: GDIA_RS09175 [Gdia_1823]

17. Succinate:CoA ligase (ADP-forming) (MNXR4958_i), EC 6.2.1.4, 6.2.1.5
   ADP + phosphate + succinyl-CoA(5-) ⇌ CoA + succinate(2-) + ATP  (intracellular)
   Genes: sucD [Gdia_3397] or sucC [Gdia_3398]

18. Succinate:CoA ligase (GDP-forming) (MNXR55927_i), EC 6.2.1.4
   H(+) + CoA + succinate(2-) + GTP ⇌ GDP(2-) + phosphate + succinyl-CoA(5-)  (intracellular)
   Genes: sucD [Gdia_3397] or sucC [Gdia_3398]

Genes: sucD, sucC, bktB, GDIA_RS12205, MetaCyc_GJPS_371_MONOMER, GDIA_RS01180, gabT, MetaCyc_GJPS_2043_MONOMER, MetaCyc_GJPS_284_MONOMER, GDIA_RS02035, accD, accC, GDIA_RS10345, GDIA_RS11455, GDIA_RS13225, acs, GDIA_RS09175, MetaCyc_GJPS_871_MONOMER, MetaCyc_GJPS_913_MONOMER, MetaCyc_GJPS_1554_MONOMER, MetaCyc_GJPS_1820_MONOMER, MetaCyc_GJPS_1886_MONOMER, MetaCyc_GJPS_2077_MONOMER, MetaCyc_GJPS_2078_MONOMER, MetaCyc_GJPS_2496_MONOMER, MetaCyc_GJPS_2514_MONOMER, MetaCyc_GJPS_3338_MONOMER, MetaCyc_GJPS_326_MONOMER, MetaCyc_GJPS_327_MONOMER